76857.9 (emmamglass/PATHGENN): Nitrogen metabolism
Organism: Fusobacterium polymorphum
5 reactions and 9 genes.
The model file names no subsystems; reactions are grouped by the subsystem or pathway that their identifiers have in BiGG, VMH, KEGG or MetaCyc, so a group may be only a fragment of its pathway.
The model names genes by KEGG entries, such as fhw:RN87_05155. These are probably homologs, not this organism's own genes.

reaction | equation | compartment | EC | gene rule | PMID
rxn01016_c: ATP:carbamate phosphotransferase | Carbamate + ATP ⇌ ADP + Carbamoylphosphate | cytosol | 2.7.2.2 | fhw:RN87_05155 or fhw:RN87_05160 | -
rxn06874_c: reduced ferredoxin:dinitrogen oxidoreductase (ATP-hydrolysing) | N2 + 8 Reducedferredoxin + 16 H2O + 16 ATP ⇌ 8 Oxidizedferredoxin + H2 + 16 ADP + 16 Phosphate + 2 NH3 + 6 H+ | cytosol | 1.18.6.1 | dwd:DSCW_30950 | -
rxn27936_c: Hydroxylamine Reductase (Nadh) | Hydroxylamine + NADH + 2 H+ → H2O + NAD + NH3 | cytosol | 1.7.1.10, 1.7.99.1 | fhw:RN87_06320 or cbac:JI75_07490 | -
rxn14250_c: ethylnitronate:oxygen 2-oxidoreductase (nitrite-forming) | Ethylnitronate + O2 + H+ + FMNH2 ⇌ H2O + FMN + Acetaldehyde + Nitrite | cytosol | 1.13.12.16 | fhw:RN87_06115 or amic:Ami3637_09295 | -
rxn14028_c: ammonium-hydroxide:NADP+ oxidoreductase | 3 NADH + 4 H+ + Nitrite → H2O + 3 NAD + NH4OH | cytosol | 1.7.1.4 | ddh:Desde_2608 or pasa:BAOM_0512 | -

Genes: ddh:Desde_2608, pasa:BAOM_0512, fhw:RN87_05155, fhw:RN87_05160, dwd:DSCW_30950, fhw:RN87_06320, cbac:JI75_07490, fhw:RN87_06115, amic:Ami3637_09295